One subsystem of 1230734.0 (lanl/friendlyNets), a genome-scale metabolic model of Clostridiales bacterium S5-A14a: 3 reactions and 4 genes.
The model file names no subsystems; reactions are grouped by the subsystem or pathway that their identifiers have in BiGG, VMH, KEGG or MetaCyc, so a group may be only a fragment of its pathway.

1. ATP:glycerol 3-phosphotransferase, EC 2.7.1.30
   Glycerol + ATP → ADP + H+ + Glycerol-3-phosphate  (cytosol)
   Genes: KGF08808.1

2. Glycerol:NAD+ oxidoreductase, EC 1.1.1.-, 1.1.1.1, 1.1.1.21
   NAD + Glycerol ⇌ NADH + H+ + D-Glyceraldehyde  (cytosol)
   Genes: KGF08615.1 or KGF08748.1

3. D-Glyceraldehyde:NAD+ oxidoreductase, EC 1.2.1.3
   H2O + NAD + D-Glyceraldehyde → Glycerate + NADH + 2 H+  (cytosol)
   Genes: KGF09669.1

Subsystem: Glycerolipid metabolism